Biotin metabolism in Escherichia coli O104 H4 str 2009EL 2050
Subsystem of AGORA2 Escherichia coli O104 H4 str 2009EL 2050, a genome-scale metabolic model of Escherichia coli O104 H4 str 2009EL 2050, version 2.01. It holds 19 reactions and 12 genes.

1. 8-amino-7-oxononanoate synthase (AOXSr), EC 2.3.1.47
   L-alanine + H+ + Pimeloyl-CoA <-> 8-Amino-7-oxononanoate + CO2 + CoA  (cytosol)

2. adenosylmethionine-8-amino-7-oxononanoate transaminase (AMAOTr), EC 2.6.1.62
   8-Amino-7-oxononanoate + S-Adenosyl-L-methionine <-> S-Adenosyl-4-methylthio-2-oxobutanoate + 7,8-Diaminononanoate  (cytosol)
   Genes: 1134782.3.3629.peg

3. dethiobiotin synthase (DBTS), EC 6.3.3.3
   ATP + CO2 + 7,8-Diaminononanoate -> ADP + Dethiobiotin + 3 H+ + phosphate  (cytosol)
   Genes: 1134782.3.2541.peg or 1134782.3.3625.peg

4. Biotin synthase (BTS4), EC 2.8.1.6
   S-Adenosyl-L-methionine + Dethiobiotin + Sulfur -> Biotin + 5-Deoxyadenosine + H+ + L-methionine  (cytosol)
   Genes: 1134782.3.3628.peg

5. Biotin-amide amidohydrolase (BAAH)
   Biotin amide + H2O <-> Biotin + Ammonium  (cytosol)
   Genes: O3M_RS25070 or WP_001298964.1

6. Biotin sulfoxide reductase (BSORx), EC 1.-.-.-
   d-biotin d-sulfoxide + H+ + NADH -> Biotin + H2O + NAD+  (cytosol)
   Genes: O3M_RS01145

7. Biotin sulfoxide reductase (BSORy), EC 1.-.-.-
   d-biotin d-sulfoxide + H+ + NADPH -> Biotin + H2O + NADP+  (cytosol)
   Genes: O3M_RS01145

8. biotin-carboxyl-carrier-protein:carbon-dioxide ligase (ADP-forming) (BTNCLi)
   Holocarboxylase (biotin covalent bound to Lys residue of apoC) + ATP + Bicarbonate -> ADP + Carboxybiotin-carboxyl-carrier protein + H+ + phosphate  (cytosol)
   Genes: (O3M_RS02825 and O3M_RS24980 and unknown gene and O3M_RS02830) or WP_000815551.1

9. Biotinidase (Biotin) (BTND1), EC 3.5.1.12
   Biocytin + H2O -> Biotin + L-lysine  (cytosol)
   Genes: WP_001298964.1 or O3M_RS25070

10. Malonyl-CoA methyltransferase BioC (MALCOAMT), EC 2.1.1.197
   S-Adenosyl-L-methionine + Malonyl-CoA -> S-Adenosyl-L-homocysteine + Malonyl-CoA methyl ester  (cytosol)

11. Malonyl-CoA condensation catalyzed by FabH (MALCOACD)
   H+ + Malonyl-[acyl-carrier protein] + Malonyl-CoA methyl ester -> 3-ketoglutaryl-ACP methyl ester + CO2 + CoA  (cytosol)

12. 3-ketoacyl-ACP-reductase (FabG) (3OAACPR1)
   3-ketoglutaryl-ACP methyl ester + H+ + NADPH -> 3-hydroxyglutaryl-ACP methyl ester + NADP+  (cytosol)

13. 3-hydroxyacyl-ACP-dehydratase (FabZ) (3HACPR1)
   3-hydroxyglutaryl-ACP methyl ester -> Enoylglutaryl-ACP methyl ester + H2O  (cytosol)

14. Enoyl-ACP-reductase (FabI) (EACPR1)
   Enoylglutaryl-ACP methyl ester + H+ + NADPH -> Glutaryl-ACP methyl ester + NADP+  (cytosol)

15. Glutaryl-ACP condensation catalyzed by FabB or FabF (GACPCD)
   Glutaryl-ACP methyl ester + H+ + Malonyl-[acyl-carrier protein] -> 3-ketopimeloyl-ACP methyl ester + acyl carrier protein + CO2  (cytosol)

16. 3-ketoacyl-ACP-reductase (FabG) (3OAACPR2)
   3-ketopimeloyl-ACP methyl ester + H+ + NADPH -> 3-hydroxypimeloyl-ACP methyl ester + NADP+  (cytosol)

17. 3-hydroxyacyl-ACP-dehydratase (FabZ) (3HACPR2)
   3-hydroxypimeloyl-ACP methyl ester -> Enoylpimeloyl-ACP methyl ester + H2O  (cytosol)

18. Enoyl-ACP-reductase (FabI) (EACPR2)
   Enoylpimeloyl-ACP methyl ester + H+ + NADPH -> NADP+ + Pimeloyl-ACP methyl ester  (cytosol)

19. Cleavage of ester from pimeloyl-ACP methyl ester (BioH) (PMACPME), EC 3.1.1.85
   H2O + Pimeloyl-ACP methyl ester -> H+ + methanol + Pimeloyl-ACP  (cytosol)
   Genes: 1134782.3.426_4.peg